One subsystem of Path2Models BMID000000140509, a genome-scale metabolic model of Pedobacter saltans (strain ATCC 51119 / DSM 12145 / JCM 21818 / LMG 10337 / NBRC 100064 / NCIMB 13643): 15 reactions and 13 genes.
The model assigns no subsystems; reactions are grouped by the KEGG pathway of their KEGG reaction, so a group may be only a fragment of its pathway. Arrows are two-way because the pipeline did not curate directions.

1. Pyridoxamine-5'-phosphate:oxygen oxidoreductase (deaminating), EC 1.4.3.5
   H2O + pyridoxamine 5'-phosphate(1-) + dioxygen ⇌ NH4(+) + pyridoxal 5'-phosphate + hydrogen peroxide  (intracellular)
   Genes: Pedsa_1348 or MetaCyc_GHB2_1373_MONOMER

2. Pyridoxamine:oxygen oxidoreductase (deaminating), EC 1.4.3.5
   H2O + dioxygen + pyridoxaminium(1+) ⇌ NH4(+) + hydrogen peroxide + pyridoxal  (intracellular)
   Genes: Pedsa_1348

3. Pyridoxine:oxygen oxidoreductase (deaminating), EC 1.1.3.12, 1.4.3.5
   dioxygen + pyridoxine ⇌ hydrogen peroxide + pyridoxal  (intracellular)
   Genes: Pedsa_1348

4. Pyridoxine:NADP+ 4-oxidoreductase, EC 1.1.1.65
   H(+) + pyridoxal + NADPH ⇌ pyridoxine + NADP(+)  (intracellular)
   Genes: Pedsa_1348

5. ATP:pyridoxine 5'-phosphotransferase, EC 2.7.1.-, 2.7.1.35
   H(+) + pyridoxine 5'-phosphate(2-) + ADP ⇌ ATP + pyridoxine  (intracellular)

6. ATP:pyridoxal 5'-phosphotransferase, EC 2.7.1.35
   H(+) + pyridoxal 5'-phosphate + ADP ⇌ ATP + pyridoxal  (intracellular)

7. Pyridoxine 5-phosphate:oxygen oxidoreductase, EC 1.4.3.5
   dioxygen + pyridoxine 5'-phosphate(2-) ⇌ pyridoxal 5'-phosphate + hydrogen peroxide  (intracellular)
   Genes: Pedsa_1348 or MetaCyc_GHB2_1373_MONOMER

8. pyridoxine 5'-phosphate synthase, EC 2.6.99.2
   H(+) + 2 H2O + pyridoxine 5'-phosphate(2-) + phosphate ⇌ 3-ammonio-2-oxopropyl phosphate(1-) + 1-deoxy-D-xylulose 5-phosphate(2-)  (intracellular)
   Genes: Pedsa_2375 or MetaCyc_GHB2_2422_MONOMER

9. R07406, EC 1.1.1.262
   2 H(+) + (2S)-2-amino-3-oxo-4-(phosphonatooxy)butanoate ⇌ 3-ammonio-2-oxopropyl phosphate(1-) + CO(2)  (intracellular)

10. ATP:pyridoxal 5'-phosphotransferase, EC 2.7.1.35
   H(+) + pyridoxamine 5'-phosphate(1-) + ADP ⇌ ATP + pyridoxaminium(1+)  (intracellular)

11. O-Phospho-4-hydroxy-L-threonine phospho-lyase (adding water), EC 4.2.3.1
   H2O + 4-(phosphonooxy)-L-threonine ⇌ 4-hydroxy-L-threonine + phosphate  (intracellular)
   Genes: Pedsa_3401

12. NAD-dependent threonine 4-phosphate dehydrogenase, EC 1.1.1.262
   2 H(+) + NADH(2-) + (2S)-2-amino-3-oxo-4-(phosphonatooxy)butanoate ⇌ 4-(phosphonooxy)-L-threonine + NAD(+)  (intracellular)
   Genes: Pedsa_0329 or Pedsa_3303 or MetaCyc_GHB2_337_MONOMER or MetaCyc_GHB2_3364_MONOMER

13. 4-phospho-D-erythronate:NAD+ 2-oxidoreductase, EC 1.1.1.290
   H(+) + NADH(2-) + (R)-3-hydroxy-2-oxo-4-(phosphonatoooxy)butanoate ⇌ 4-O-phosphonato-D-erythronate(3-) + NAD(+)  (intracellular)
   Genes: MetaCyc_GHB2_1024_MONOMER

14. D-erythrose 4-phosphate:NAD+ oxidoreductase, EC 1.2.1.72
   H2O + D-erythrose 4-phosphate(2-) + NAD(+) ⇌ 2 H(+) + NADH(2-) + 4-O-phosphonato-D-erythronate(3-)  (intracellular)
   Genes: MetaCyc_GHB2_111_MONOMER

15. O-Phospho-4-hydroxy-L-threonine:2-oxoglutarate aminotransferase, EC 2.6.1.52
   2-oxoglutarate + 4-(phosphonooxy)-L-threonine ⇌ (R)-3-hydroxy-2-oxo-4-(phosphonatoooxy)butanoate + L-glutamate  (intracellular)
   Genes: Pedsa_1000 or MetaCyc_GHB2_1023_MONOMER

Subsystem: Vitamin B6 metabolism